Lactobacillus curvatus JCM 1096 = DSM 20019 (Tjmoutinho/Lactobacillus): Terpenoid backbone biosynthesis
Organism: Latilactobacillus curvatus JCM 1096 = DSM 20019
10 reactions and 12 genes.
The model file names no subsystems; reactions are grouped by the subsystem or pathway that their identifiers have in BiGG, VMH, KEGG or MetaCyc, so a group may be only a fragment of its pathway.

1. ATP:4-(Cytidine 5'-diphospho)-2-C-methyl-D-erythritol 2-phosphotransferase (rxn03908_c), EC 2.7.1.148
   ATP + 4--cytidine5-diphospho-2-C-methyl-D-erythritol <-> ADP + H+ + 2-phospho-4--cytidine5-diphospho-2-C-methyl-D-erythritol  (cytosol)
   Genes: 1293592_._5_._peg_._1128

2. ATP:(R)-mevalonate 5-phosphotransferase (rxn01607_c), EC 2.7.1.36
   ATP + Mevalonic acid <-> ADP + H+ + 5-phosphomevalonate  (cytosol)
   Genes: 1293592_._5_._peg_._508 or (1293592_._5_._peg_._761 or 1293592_._5_._peg_._811)

3. ATP:(R)-5-phosphomevalonate phosphotransferase (rxn02322_c), EC 2.7.4.2
   ATP + H+ + 5-phosphomevalonate <-> ADP + 5-diphosphomevalonate  (cytosol)
   Genes: 1293592_._5_._peg_._510

4. ATP:(R)-5-diphosphomevalonate carboxy-lyase (adding ATP; isopentenyl-diphosphate-forming) (rxn00829_c), EC 4.1.1.33
   ATP + 5-diphosphomevalonate -> ADP + Phosphate + CO2 + Isopentenyldiphosphate  (cytosol)
   Genes: 1293592_._5_._peg_._509

5. trans,trans-Farnesyl-diphosphate:isopentenyl-diphosphate farnesyltranstransferase (rxn01486_c), EC 2.5.1.29
   Isopentenyldiphosphate + Farnesyldiphosphate -> PPi + H+ + Geranylgeranyl diphosphate  (cytosol)
   Genes: 1293592_._5_._peg_._409 or 1293592_._5_._peg_._408

6. Isopentenyl-diphosphate delta3-delta2-isomerase (rxn00830_c), EC 5.3.3.2
   Isopentenyldiphosphate <-> DMAPP  (cytosol)
   Genes: 1293592_._5_._peg_._511

7. Dimethylallyl-diphosphate:isopentenyl-diphosphate (rxn01213_c), EC 2.5.1.1
   Isopentenyldiphosphate + DMAPP -> PPi + H+ + Geranyldiphosphate  (cytosol)
   Genes: 1293592_._5_._peg_._635

8. Geranyl-diphosphate:isopentenyl-diphosphate geranyltrans-transferase (rxn01466_c), EC 2.5.1.10
   Isopentenyldiphosphate + Geranyldiphosphate -> PPi + H+ + Farnesyldiphosphate  (cytosol)
   Genes: 1293592_._5_._peg_._635 or 1293592_._5_._peg_._635

9. Undecaprenyl diphosphate synthase (rxn09345_c), EC 2.5.1.31
   8 Isopentenyldiphosphate + Farnesyldiphosphate <-> 8 PPi + 8 H+ + Bactoprenyl diphosphate  (cytosol)
   Genes: 1293592_._5_._peg_._1228

10. (R)-Mevalonate:NAD+ oxidoreductase (CoA-acetylating) (rxn01500_c), EC 1.1.1.88
   2 NAD + CoA + Mevalonic acid <-> 2 NADH + 2 H+ + HMG-CoA  (cytosol)
   Genes: 1293592_._5_._peg_._1246

Genes: 1293592_._5_._peg_._409, 1293592_._5_._peg_._408, 1293592_._5_._peg_._511, 1293592_._5_._peg_._1128, 1293592_._5_._peg_._509, 1293592_._5_._peg_._508, 1293592_._5_._peg_._761, 1293592_._5_._peg_._811, 1293592_._5_._peg_._1246, 1293592_._5_._peg_._635, 1293592_._5_._peg_._510, 1293592_._5_._peg_._1228